A KEGG organism pathway
Organism: Paracoccus sanguinis (Prokaryotes > Bacteria > Alphaproteobacteria > Paracoccus) (part 8 of 8)
Genes are placed on KEGG's reference pathway by orthology. The organism may not use every step.

[Further reactions]
Glutathione <=> R-S-Glutathione. RX + Glutathione <=> Halide + R-S-Glutathione (R03522, EC 2.5.1.18). Catalysed by glutathione S-transferase: HGN31_00755, HGN31_07155, HGN31_07235, HGN31_09610, HGN31_13085, HGN31_13220, HGN31_13515, HGN31_14155, HGN31_15760.
R-S-Cysteinylglycine <=> S-Substituted L-cysteine. R-S-Cysteinylglycine + H2O <=> S-Substituted L-cysteine + Glycine (R04951, EC 3.4.11.1, 3.4.11.2). Catalysed by leucyl aminopeptidase: HGN31_07860, HGN31_11885; aminopeptidase N: pepN.
Glutathione disulfide <=> Glutathione. 2 Glutathione + NADP+ <=> Glutathione disulfide + NADPH + H+ (R00115, EC 1.8.1.7). Catalysed by glutathione reductase (NADPH): gorA (HGN31_01070).
Glutathione <=> 5-Oxoproline + Cys-Gly. Glutathione <=> Cys-Gly + 5-Oxoproline (R11861, EC 4.3.2.7). Catalysed by glutathione-specific gamma-glutamylcyclotransferase: HGN31_13370.
Glutathione disulfide <=> Glutathione. Hydrogen peroxide + 2 Glutathione <=> Glutathione disulfide + 2 H2O (R00274, EC 1.11.1.9). Catalysed by glutathione peroxidase: HGN31_03440.
L-Fucono-1,5-lactone <=> L-Fuconate. L-Fucono-1,5-lactone + H2O <=> L-Fuconate (R10689, EC 3.1.1.120). Catalysed by L-fucono-1,5-lactonase: HGN31_15885.
Nitroalkane <=> Nitrite. Ethylnitronate + Oxygen + Reduced FMN <=> Acetaldehyde + Nitrite + FMN + H2O (R00025, EC 1.13.12.16). Catalysed by nitronate monooxygenase: HGN31_04825, HGN31_09935.
Peptide <=> L-Proline. Peptide + H2O <=> L-Proline + Peptide (R00135, EC 3.4.11.5). Catalysed by proline iminopeptidase: pip (HGN31_10285).
4-Hydroxy-2-oxoglutarate <=> Glyoxylate. 4-Hydroxy-2-oxoglutarate <=> Pyruvate + Glyoxylate (R00470, EC 4.1.3.42). Catalysed by 2-dehydro-3-deoxyphosphogluconate aldolase / (4S)-4-hydroxy-2-oxoglutarate aldolase: eda.
ITP <=> IMP. ITP + H2O <=> IMP + Diphosphate (R00720, EC 3.6.1.66). Catalysed by XTP/dITP diphosphohydrolase: rdgB; nucleoside triphosphate diphosphatase: mazG.
ITP <=> IDP. ATP + IDP <=> ADP + ITP (R00722, EC 2.7.4.6). Catalysed by nucleoside-diphosphate kinase: ndk.
Ethanol <=> Acetaldehyde. Ethanol + NAD+ <=> Acetaldehyde + NADH + H+ (R00754, EC 1.1.1.1). Catalysed by S-(hydroxymethyl)glutathione dehydrogenase / alcohol dehydrogenase: HGN31_08090.
O-Acetyl-L-homoserine <=> L-Homocysteine. O-Acetyl-L-homoserine + Hydrogen sulfide <=> L-Homocysteine + Acetate (R01287, EC 2.5.1.49). Catalysed by O-acetylhomoserine (thiol)-lyase: HGN31_02685.
Acyl-[acyl-carrier protein] <=> trans-2,3-Dehydroacyl-[acyl-carrier protein]. Acyl-[acyl-carrier protein] + NADP+ <=> trans-2,3-Dehydroacyl-[acyl-carrier protein] + NADPH + H+ (R01404, EC 1.3.1.10). Catalysed by enoyl-[acyl-carrier protein] reductase I: HGN31_10240, fabI.
D-Xylonate <=> 2-Dehydro-3-deoxy-D-xylonate. D-Xylonate <=> 2-Dehydro-3-deoxy-D-xylonate + H2O (R02429, EC 4.2.1.82). Catalysed by xylonate dehydratase: HGN31_05460.
Cob(I)alamin <=> Cobamide coenzyme. ATP + Cob(I)alamin <=> Triphosphate + Cobamide coenzyme (R01492, EC 2.5.1.17). Catalysed by cob(I)alamin adenosyltransferase: HGN31_09250; cob(I)alamin adenosyltransferase: cobO.
Deoxycytidine <=> dCMP. dCMP + H2O <=> Deoxycytidine + Orthophosphate (R01664, EC 3.1.3.5, 3.1.3.89). Catalysed by 5'/3'-nucleotidase: surE; 5'-nucleotidase: HGN31_07780; 5'-nucleotidase / UDP-sugar diphosphatase: HGN31_03055.
Pyridoxal <=> Pyridoxamine. Pyridoxamine + H2O + Oxygen <=> Pyridoxal + Ammonia + Hydrogen peroxide (R01710, EC 1.4.3.5). Catalysed by pyridoxamine 5'-phosphate oxidase: pdxH.
Pyridoxal <=> Pyridoxine. Pyridoxine + Oxygen <=> Pyridoxal + Hydrogen peroxide (R01711, EC 1.4.3.5). Catalysed by pyridoxamine 5'-phosphate oxidase: pdxH.
(R)-S-Lactoylglutathione <=> (R)-Lactate. (R)-S-Lactoylglutathione + H2O <=> Glutathione + (R)-Lactate (R01736, EC 3.1.2.6). Catalysed by hydroxyacylglutathione hydrolase: gloB (HGN31_14585).
O-Acetyl-L-homoserine <=> L-Homoserine. Acetyl-CoA + L-Homoserine <=> CoA + O-Acetyl-L-homoserine (R01776, EC 2.3.1.31). Catalysed by homoserine O-acetyltransferase/O-succinyltransferase: HGN31_10735; homoserine O-succinyltransferase/O-acetyltransferase: HGN31_14210.
O-Acetyl-L-homoserine <=> L-Homocysteine. O-Acetyl-L-homoserine + Thiosulfate + Thioredoxin + H+ <=> L-Homocysteine + Sulfite + Thioredoxin disulfide + Acetate (R02026). Catalysed by O-acetylhomoserine (thiol)-lyase: HGN31_02685.
Imidazole-4-acetaldehyde <=> Imidazole-4-acetate. Imidazole-4-acetaldehyde + NAD+ + H2O <=> Imidazole-4-acetate + NADH + H+ (R04065, EC 1.2.1.3). Catalysed by aldehyde dehydrogenase (NAD+): HGN31_08625, HGN31_09550, HGN31_11150.
Nicotinamide-beta-riboside <=> Nicotinamide. Nicotinamide-beta-riboside + Orthophosphate <=> Nicotinamide + alpha-D-Ribose 1-phosphate (R02294, EC 2.4.2.1). Catalysed by purine-nucleoside phosphorylase: HGN31_07100.
Nicotinamide-beta-riboside <=> Nicotinamide D-ribonucleotide. Nicotinamide D-ribonucleotide + H2O <=> Nicotinamide-beta-riboside + Orthophosphate (R02323, EC 3.1.3.5). Catalysed by 5'/3'-nucleotidase: surE; 5'-nucleotidase / UDP-sugar diphosphatase: HGN31_03055.
Nicotinamide D-ribonucleotide <=> NAD+. NAD+ + H2O <=> AMP + Nicotinamide D-ribonucleotide (R00103, EC 3.6.1.22, 3.6.1.9). Catalysed by NAD+ diphosphatase: nudC; nucleoside triphosphate diphosphatase: mazG.
Nicotinamide D-ribonucleotide <=> NAD+. ATP + Nicotinamide D-ribonucleotide <=> Diphosphate + NAD+ (R00137, EC 2.7.7.18). Catalysed by nicotinate-nucleotide adenylyltransferase: HGN31_02580.
Nicotinamide D-ribonucleotide <=> Nicotinate D-ribonucleotide. Nicotinamide D-ribonucleotide + H2O <=> Nicotinate D-ribonucleotide + Ammonia (R02322, EC 3.5.1.42). Catalysed by nicotinamide-nucleotide amidase: HGN31_01090.
2-Dehydro-3-deoxy-L-rhamnonate <=> 2,4-Diketo-3-deoxy-L-fuconate. 2-Dehydro-3-deoxy-L-rhamnonate + NAD+ <=> 2,4-Diketo-3-deoxy-L-fuconate + NADH + H+ (R11339, EC 1.1.1.401). Catalysed by 2-dehydro-3-deoxy-L-rhamnonate dehydrogenase (NAD+): HGN31_05485.
2,4-Diketo-3-deoxy-L-fuconate <=> (S)-Lactate. 2,4-Diketo-3-deoxy-L-fuconate + H2O <=> (S)-Lactate + Pyruvate (R10691, EC 3.7.1.26). Catalysed by 2,4-didehydro-3-deoxy-L-rhamnonate hydrolase: HGN31_09570.
Deoxycytidine <=> Deoxyuridine. Deoxycytidine + H2O <=> Deoxyuridine + Ammonia (R02485, EC 3.5.4.5). Catalysed by cytidine deaminase: HGN31_14070.
Deoxyuridine <=> dUMP. ATP + Deoxyuridine <=> ADP + dUMP (R02099, EC 2.7.1.21). Catalysed by thymidine kinase: HGN31_02150.
Deoxyuridine <=> dUMP. dUMP + H2O <=> Deoxyuridine + Orthophosphate (R02102, EC 3.1.3.5, 3.1.3.89). Catalysed by 5'/3'-nucleotidase: surE; 5'-nucleotidase: HGN31_07780; 5'-nucleotidase / UDP-sugar diphosphatase: HGN31_03055.
Deoxyuridine <=> Uracil. Deoxyuridine + Orthophosphate <=> Uracil + 2-Deoxy-D-ribose 1-phosphate (R02484, EC 2.4.2.4, 2.4.2.1). Catalysed by thymidine phosphorylase: HGN31_14075; purine-nucleoside phosphorylase: HGN31_07100.
(R)-Lactaldehyde <=> Methylglyoxal. (R)-Lactaldehyde + NAD+ <=> Methylglyoxal + NADH + H+ (R02527, EC 1.1.1.79). Catalysed by glyoxylate/hydroxypyruvate reductase: HGN31_02375.
(R)-S-Lactoylglutathione <=> Methylglyoxal. (R)-S-Lactoylglutathione <=> Glutathione + Methylglyoxal (R02530, EC 4.4.1.5). Catalysed by lactoylglutathione lyase: HGN31_10190, HGN31_15960.
beta-D-Fructose 6-phosphate <=> alpha-D-Glucose 6-phosphate. alpha-D-Glucose 6-phosphate <=> beta-D-Fructose 6-phosphate (R02740, EC 5.3.1.9). Catalysed by glucose-6-phosphate isomerase: pgi.
2-Deoxy-D-ribose 1-phosphate <=> 2-Deoxy-D-ribose 5-phosphate (R02749, EC 5.4.2.7). Catalysed by phosphopentomutase: HGN31_14080.
2-Deoxy-D-ribose 5-phosphate <=> D-Glyceraldehyde 3-phosphate. 2-Deoxy-D-ribose 5-phosphate <=> D-Glyceraldehyde 3-phosphate + Acetaldehyde (R01066, EC 4.1.2.4). Catalysed by deoxyribose-phosphate aldolase: deoC (HGN31_11155).
2-Deoxy-D-ribose 5-phosphate <=> Deoxyribose. 2-Deoxy-D-ribose 5-phosphate + ADP <=> Deoxyribose + ATP (R02750, EC 2.7.1.229). Catalysed by deoxyribokinase: rbsK (HGN31_11160).
3-Oxoacyl-[acyl-carrier protein] <=> (3R)-3-Hydroxyacyl-[acyl-carrier protein]. (3R)-3-Hydroxyacyl-[acyl-carrier protein] + NADP+ <=> 3-Oxoacyl-[acyl-carrier protein] + NADPH + H+ (R02767, EC 1.1.1.100). Catalysed by 3-oxoacyl-[acyl-carrier protein] reductase: HGN31_06435, HGN31_08620, fabG.
(3R)-3-Hydroxyacyl-[acyl-carrier protein] <=> trans-2,3-Dehydroacyl-[acyl-carrier protein]. (3R)-3-Hydroxyacyl-[acyl-carrier protein] <=> trans-2,3-Dehydroacyl-[acyl-carrier protein] + H2O (R10208, EC 4.2.1.59). Catalysed by 3-hydroxyacyl-[acyl-carrier protein] dehydratase / trans-2-decenoyl-[acyl-carrier protein] isomerase: fabA; 3-hydroxyacyl-[acyl-carrier-protein] dehydratase: fabZ.
UDP-N-acetylmuramoyl-L-alanine <=> UDP-N-acetylmuramoyl-L-alanyl-D-glutamate. ATP + UDP-N-acetylmuramoyl-L-alanine + D-Glutamate <=> ADP + Orthophosphate + UDP-N-acetylmuramoyl-L-alanyl-D-glutamate (R02783, EC 6.3.2.9). Catalysed by UDP-N-acetylmuramoylalanine--D-glutamate ligase: HGN31_11590.
UDP-N-acetylmuramoyl-L-alanyl-gamma-D-glutamyl-L-lysine <=> UDPMurNAc(oyl-L-Ala-D-gamma-Glu-L-Lys-D-Ala-D-Ala). ATP + UDP-N-acetylmuramoyl-L-alanyl-gamma-D-glutamyl-L-lysine + D-Alanyl-D-alanine <=> ADP + Orthophosphate + UDPMurNAc(oyl-L-Ala-D-gamma-Glu-L-Lys-D-Ala-D-Ala) (R04573, EC 6.3.2.10). Catalysed by UDP-N-acetylmuramoyl-tripeptide--D-alanyl-D-alanine ligase: HGN31_11575.
UDPMurNAc(oyl-L-Ala-D-gamma-Glu-L-Lys-D-Ala-D-Ala) <=> MurAc(oyl-L-Ala-D-gamma-Glu-L-Lys-D-Ala-D-Ala)-diphospho-undecaprenol. UDPMurNAc(oyl-L-Ala-D-gamma-Glu-L-Lys-D-Ala-D-Ala) + di-trans,poly-cis-Undecaprenyl phosphate <=> UMP + MurAc(oyl-L-Ala-D-gamma-Glu-L-Lys-D-Ala-D-Ala)-diphospho-undecaprenol (R05629, EC 2.7.8.13). Catalysed by phospho-N-acetylmuramoyl-pentapeptide-transferase: HGN31_11580.
MurAc(oyl-L-Ala-D-gamma-Glu-L-Lys-D-Ala-D-Ala)-diphospho-undecaprenol <=> Undecaprenyl-diphospho-N-acetylmuramoyl-(N-acetylglucosamine)-L-alanyl-gamma-D-glutamyl-L-lysyl-D-alanyl-D-alanine. MurAc(oyl-L-Ala-D-gamma-Glu-L-Lys-D-Ala-D-Ala)-diphospho-undecaprenol + UDP-N-acetyl-alpha-D-glucosamine <=> Undecaprenyl-diphospho-N-acetylmuramoyl-(N-acetylglucosamine)-L-alanyl-gamma-D-glutamyl-L-lysyl-D-alanyl-D-alanine + UDP (R05662, EC 2.4.1.227). Catalysed by UDP-N-acetylglucosamine--N-acetylmuramyl-(pentapeptide) pyrophosphoryl-undecaprenol N-acetylglucosamine transferase: HGN31_11600.
XTP <=> Xanthosine 5'-phosphate. XTP + H2O <=> Xanthosine 5'-phosphate + Diphosphate (R02720, EC 3.6.1.66). Catalysed by XTP/dITP diphosphohydrolase: rdgB.
Pantetheine <=> Pantetheine 4'-phosphate. ATP + Pantetheine <=> ADP + Pantetheine 4'-phosphate (R02971, EC 2.7.1.33). Catalysed by type III pantothenate kinase: HGN31_02920.
UDP-N-acetylmuramoyl-L-alanine <=> UDP-N-acetylmuramate. ATP + UDP-N-acetylmuramate + L-Alanine <=> ADP + Orthophosphate + UDP-N-acetylmuramoyl-L-alanine (R03193, EC 6.3.2.8). Catalysed by UDP-N-acetylmuramate--alanine ligase: HGN31_11605.
4-Trimethylammoniobutanal <=> 4-Trimethylammoniobutanoate. 4-Trimethylammoniobutanal + NAD+ + H2O <=> 4-Trimethylammoniobutanoate + NADH + H+ (R03283, EC 1.2.1.3). Catalysed by aldehyde dehydrogenase (NAD+): HGN31_08625, HGN31_09550, HGN31_11150.
2-Carboxy-2,5-dihydro-5-oxofuran-2-acetate <=> 3-Carboxy-cis,cis-muconate (R03307, EC 5.5.1.2). Catalysed by 3-carboxy-cis,cis-muconate cycloisomerase: HGN31_07350.
3-Carboxy-cis,cis-muconate <=> 3,4-Dihydroxybenzoate. 3,4-Dihydroxybenzoate + Oxygen <=> 3-Carboxy-cis,cis-muconate (R01631, EC 1.13.11.3). Catalysed by protocatechuate 3,4-dioxygenase, alpha subunit: HGN31_07340; protocatechuate 3,4-dioxygenase, beta subunit: pcaH (HGN31_07335).
2-Carboxy-2,5-dihydro-5-oxofuran-2-acetate <=> 2-Oxo-2,3-dihydrofuran-5-acetate. 2-Carboxy-2,5-dihydro-5-oxofuran-2-acetate <=> 2-Oxo-2,3-dihydrofuran-5-acetate + CO2 (R03470, EC 4.1.1.44). Catalysed by 4-carboxymuconolactone decarboxylase: HGN31_02960, HGN31_03485, pcaC (HGN31_07330).
2',3'-Cyclic AMP <=> 3'-AMP. 2',3'-Cyclic AMP + H2O <=> 3'-AMP (R03537, EC 3.1.4.16). Catalysed by 2',3'-cyclic-nucleotide 2'-phosphodiesterase: HGN31_14120.
3'-AMP <=> Adenosine. 3'-AMP + H2O <=> Adenosine + Orthophosphate (R01562, EC 3.1.3.6). Catalysed by 5'/3'-nucleotidase: surE.
2',3'-Cyclic UMP <=> 3'-UMP. 2',3'-Cyclic UMP + H2O <=> 3'-UMP (R03538, EC 3.1.4.16). Catalysed by 2',3'-cyclic-nucleotide 2'-phosphodiesterase: HGN31_14120.
3'-UMP <=> Uridine. 3'-UMP + H2O <=> Uridine + Orthophosphate (R01877, EC 3.1.3.6). Catalysed by 5'/3'-nucleotidase: surE.
Carbamate <=> Carbamoyl phosphate. ATP + Carbamate <=> ADP + Carbamoyl phosphate (R01395, EC 6.3.5.5). Catalysed by carbamoyl-phosphate synthase large subunit: carB; carbamoyl-phosphate synthase small subunit: carA.
L-Selenocysteine <=> L-Alanine + Hydrogen selenide. L-Selenocysteine + Reduced acceptor <=> Hydrogen selenide + L-Alanine + Acceptor (R03599, EC 4.4.1.16). Catalysed by cysteine desulfurase / selenocysteine lyase: HGN31_12455.
Hydrogen selenide <=> Selenophosphoric acid. ATP + Hydrogen selenide + H2O <=> AMP + Selenophosphoric acid + Orthophosphate (R03595, EC 2.7.9.3). Catalysed by selenide, water dikinase: selD (HGN31_08225).
Selenophosphoric acid <=> L-Selenocysteinyl-tRNA(Sec). L-Seryl-tRNA(Sec) + Selenophosphoric acid <=> L-Selenocysteinyl-tRNA(Sec) + Orthophosphate (R08219, EC 2.9.1.1). Catalysed by L-seryl-tRNA(Ser) seleniumtransferase: HGN31_08190.
Glutaminyl-tRNA <=> L-Glutamyl-tRNA(Gln). Glutaminyl-tRNA + L-Glutamate + Orthophosphate + ADP <=> L-Glutamyl-tRNA(Gln) + L-Glutamine + ATP + H2O (R03905, EC 6.3.5.7). Catalysed by aspartyl-tRNA(Asn)/glutamyl-tRNA(Gln) amidotransferase subunit A: gatA (HGN31_04905), HGN31_10075; aspartyl-tRNA(Asn)/glutamyl-tRNA(Gln) amidotransferase subunit B: gatB (HGN31_14350); aspartyl-tRNA(Asn)/glutamyl-tRNA(Gln) amidotransferase subunit C: gatC (HGN31_04900).
2',3'-Cyclic CMP <=> 3'-CMP. 2',3'-Cyclic CMP + H2O <=> 3'-CMP (R03929, EC 3.1.4.16). Catalysed by 2',3'-cyclic-nucleotide 2'-phosphodiesterase: HGN31_14120.
3'-CMP <=> Cytidine. 3'-CMP + H2O <=> Cytidine + Orthophosphate (R02370, EC 3.1.3.6). Catalysed by 5'/3'-nucleotidase: surE.
3-Hydroxyisovaleryl-CoA <=> 3-Methylcrotonyl-CoA. 3-Hydroxyisovaleryl-CoA <=> 3-Methylcrotonyl-CoA + H2O (R04137, EC 4.2.1.17). Catalysed by 3-hydroxyacyl-CoA dehydrogenase / enoyl-CoA hydratase / 3-hydroxybutyryl-CoA epimerase: HGN31_03975.
(2S,3S)-3-Hydroxy-2-methylbutanoyl-CoA <=> 2-Methylacetoacetyl-CoA. (2S,3S)-3-Hydroxy-2-methylbutanoyl-CoA + NAD+ <=> 2-Methylacetoacetyl-CoA + NADH + H+ (R04203, EC 1.1.1.35). Catalysed by 3-hydroxyacyl-CoA dehydrogenase / enoyl-CoA hydratase / 3-hydroxybutyryl-CoA epimerase: HGN31_03975.
(2S,3S)-3-Hydroxy-2-methylbutanoyl-CoA <=> 2-Methylbut-2-enoyl-CoA. (2S,3S)-3-Hydroxy-2-methylbutanoyl-CoA <=> 2-Methylbut-2-enoyl-CoA + H2O (R04204, EC 4.2.1.17). Catalysed by 3-hydroxyacyl-CoA dehydrogenase / enoyl-CoA hydratase / 3-hydroxybutyryl-CoA epimerase: HGN31_03975.
2-Methylbut-2-enoyl-CoA <=> (S)-2-Methylbutanoyl-CoA. (S)-2-Methylbutanoyl-CoA + Acceptor <=> 2-Methylbut-2-enoyl-CoA + Reduced acceptor (R03172, EC 1.3.8.7). Catalysed by acyl-CoA dehydrogenase: HGN31_06340.
trans-3-Hydroxy-L-proline <=> 1-Pyrroline-2-carboxylate. trans-3-Hydroxy-L-proline <=> 1-Pyrroline-2-carboxylate + H2O (R04374, EC 4.2.1.77). Catalysed by trans-L-3-hydroxyproline dehydratase: HGN31_03525.
3-(3-Hydroxyphenyl)propanoic acid <=> 3-(2,3-Dihydroxyphenyl)propanoate. 3-(3-Hydroxyphenyl)propanoic acid + Oxygen + NADH + H+ <=> 3-(2,3-Dihydroxyphenyl)propanoate + H2O + NAD+ (R06786, EC 1.14.13.127). Catalysed by 3-(3-hydroxy-phenyl)propionate hydroxylase: HGN31_06685.
Phenylpropanoate <=> cis-3-(Carboxy-ethyl)-3,5-cyclo-hexadiene-1,2-diol. Phenylpropanoate + Oxygen + NADH + H+ <=> cis-3-(Carboxy-ethyl)-3,5-cyclo-hexadiene-1,2-diol + NAD+ (R06782, EC 1.14.12.19). Catalysed by 3-phenylpropionate/trans-cinnamate dioxygenase ferredoxin reductase component: HGN31_07980.
5-Hydroxyindoleacetaldehyde <=> 5-Hydroxyindoleacetate. 5-Hydroxyindoleacetaldehyde + NAD+ + H2O <=> 5-Hydroxyindoleacetate + H+ + NADH (R04903, EC 1.2.1.3). Catalysed by aldehyde dehydrogenase (NAD+): HGN31_08625, HGN31_09550, HGN31_11150.
L-Selenocystathionine <=> Selenohomocysteine. L-Selenocystathionine + H2O <=> Selenohomocysteine + Ammonia + Pyruvate (R04941, EC 4.4.1.13). Catalysed by cysteine-S-conjugate beta-lyase: HGN31_08320.
Selenohomocysteine <=> L-Selenomethionine. Selenohomocysteine + 5-Methyltetrahydropteroyltri-L-glutamate <=> L-Selenomethionine + Tetrahydropteroyltri-L-glutamate (R09365, EC 2.1.1.13). Catalysed by 5-methyltetrahydrofolate--homocysteine methyltransferase: metH.
L-Selenomethionine <=> Selenomethionyl-tRNA(Met). ATP + L-Selenomethionine + tRNA(Met) <=> AMP + Diphosphate + Selenomethionyl-tRNA(Met) (R04773, EC 6.1.1.10). Catalysed by methionyl-tRNA synthetase: HGN31_05075.
2',3'-Cyclic GMP <=> Guanosine 3'-phosphate. 2',3'-Cyclic GMP + H2O <=> Guanosine 3'-phosphate (R05135, EC 3.1.4.16). Catalysed by 2',3'-cyclic-nucleotide 2'-phosphodiesterase: HGN31_14120.
Guanosine 3'-phosphate <=> Guanosine. Guanosine 3'-phosphate + H2O <=> Guanosine + Orthophosphate (R02148, EC 3.1.3.6). Catalysed by 5'/3'-nucleotidase: surE.
trans-3-Chloroacrylic acid <=> trans-3-Chloroallyl aldehyde. trans-3-Chloroallyl aldehyde + H2O <=> trans-3-Chloroacrylic acid + 2 H+ (R05237, EC 1.2.1.3). Catalysed by aldehyde dehydrogenase (NAD+): HGN31_08625, HGN31_09550, HGN31_11150.
trans-3-Chloroallyl aldehyde <=> trans-3-Chloro-2-propene-1-ol. trans-3-Chloro-2-propene-1-ol + NAD+ <=> trans-3-Chloroallyl aldehyde + NADH + H+ (R05233, EC 1.1.1.1). Catalysed by S-(hydroxymethyl)glutathione dehydrogenase / alcohol dehydrogenase: HGN31_08090.
cis-3-Chloroacrylic acid <=> cis-3-Chloroallyl aldehyde. cis-3-Chloroallyl aldehyde + H2O <=> cis-3-Chloroacrylic acid + 2 H+ (R05238, EC 1.2.1.3). Catalysed by aldehyde dehydrogenase (NAD+): HGN31_08625, HGN31_09550, HGN31_11150.
cis-3-Chloroallyl aldehyde <=> cis-3-Chloro-2-propene-1-ol. cis-3-Chloro-2-propene-1-ol + NAD+ <=> cis-3-Chloroallyl aldehyde + NADH + H+ (R05234, EC 1.1.1.1). Catalysed by S-(hydroxymethyl)glutathione dehydrogenase / alcohol dehydrogenase: HGN31_08090.
Chloroacetic acid <=> Chloroacetaldehyde. Chloroacetaldehyde + NAD+ + H2O <=> Chloroacetic acid + NADH + H+ (R05286, EC 1.2.1.3). Catalysed by aldehyde dehydrogenase (NAD+): HGN31_08625, HGN31_09550, HGN31_11150.
4-Chlorocatechol <=> 5-Chloro-2-hydroxymuconic semialdehyde. 4-Chlorocatechol + Oxygen <=> 5-Chloro-2-hydroxymuconic semialdehyde (R05406, EC 1.13.11.2). Catalysed by catechol 2,3-dioxygenase: HGN31_01115.
Cobalt-precorrin 3 <=> Cobalt-precorrin 4. Cobalt-precorrin 3 + S-Adenosyl-L-methionine <=> Cobalt-precorrin 4 + S-Adenosyl-L-homocysteine (R05809, EC 2.1.1.131). Catalysed by precorrin-3B C17-methyltransferase / cobalt-factor III methyltransferase: cobJ.
L-Allothreonine <=> Glycine. L-Allothreonine <=> Glycine + Acetaldehyde (R06171, EC 4.1.2.48). Catalysed by threonine aldolase: HGN31_01095.
2-Fluorobenzoate <=> 2-Fluorocyclohexadiene-cis,cis-1,2-diol-1-carboxylate. 2-Fluorobenzoate + NADH + H+ + Oxygen <=> 2-Fluorocyclohexadiene-cis,cis-1,2-diol-1-carboxylate + NAD+ (R08100, EC 1.14.12.10). Catalysed by benzoate/toluate 1,2-dioxygenase subunit beta: benB; benzoate/toluate 1,2-dioxygenase reductase component: HGN31_00290.
3-Fluorobenzoate <=> 5-Fluorocyclohexadiene-cis,cis-1,2-diol-1-carboxylate. 3-Fluorobenzoate + NADH + H+ + Oxygen <=> 5-Fluorocyclohexadiene-cis,cis-1,2-diol-1-carboxylate + NAD+ (R08109, EC 1.14.12.10). Catalysed by benzoate/toluate 1,2-dioxygenase subunit beta: benB; benzoate/toluate 1,2-dioxygenase reductase component: HGN31_00290.
5-Fluorocyclohexadiene-cis,cis-1,2-diol-1-carboxylate <=> 4-Fluorocatechol. 5-Fluorocyclohexadiene-cis,cis-1,2-diol-1-carboxylate + NAD+ <=> 4-Fluorocatechol + NADH + CO2 + H+ (R08112, EC 1.3.1.25). Catalysed by dihydroxycyclohexadiene carboxylate dehydrogenase: HGN31_00295.
4-Fluorocatechol <=> 3-Fluoro-cis,cis-muconate. 4-Fluorocatechol + Oxygen <=> 3-Fluoro-cis,cis-muconate (R08115, EC 1.13.11.1). Catalysed by catechol 1,2-dioxygenase: catA.
3-Fluoro-cis,cis-muconate <=> 4-Fluoromuconolactone (R08116, EC 5.5.1.1). Catalysed by muconate cycloisomerase: HGN31_00265.
4-Fluorobenzoate <=> 4-Fluorocyclohexadiene-cis,cis-1,2-diol-1-carboxylate. 4-Fluorobenzoate + NADH + H+ + Oxygen <=> 4-Fluorocyclohexadiene-cis,cis-1,2-diol-1-carboxylate + NAD+ (R08110, EC 1.14.12.10). Catalysed by benzoate/toluate 1,2-dioxygenase subunit beta: benB; benzoate/toluate 1,2-dioxygenase reductase component: HGN31_00290.
4-Fluorocyclohexadiene-cis,cis-1,2-diol-1-carboxylate <=> 4-Fluorocatechol. 4-Fluorocyclohexadiene-cis,cis-1,2-diol-1-carboxylate + NAD+ <=> 4-Fluorocatechol + NADH + CO2 + H+ (R08113, EC 1.3.1.25). Catalysed by dihydroxycyclohexadiene carboxylate dehydrogenase: HGN31_00295.
Biotin sulfoxide <=> Biotin. Biotin sulfoxide + NADPH + H+ <=> Biotin + NADP+ + H2O (R10127, EC 1.-.-.-). Catalysed by biotin/methionine sulfoxide reductase: HGN31_06060.
2-Dehydro-3-deoxy-L-fuconate <=> 2,4-Diketo-3-deoxy-L-fuconate. 2-Dehydro-3-deoxy-L-fuconate + NAD+ <=> 2,4-Diketo-3-deoxy-L-fuconate + NADH + H+ (R10690, EC 1.1.1.434). Catalysed by 2-dehydro-3-deoxy-L-fuconate 4-dehydrogenase: HGN31_15890.
(S)-2-Aminobutanoate <=> 2-Oxobutanoate. (S)-2-Aminobutanoate + 2-Oxoglutarate <=> 2-Oxobutanoate + L-Glutamate (R10991, EC 2.6.1.42). Catalysed by branched-chain amino acid aminotransferase: HGN31_05275.
(S)-2-Aminobutanoate <=> gamma-L-Glutamyl-L-2-aminobutyrate. ATP + L-Glutamate + (S)-2-Aminobutanoate <=> ADP + Orthophosphate + gamma-L-Glutamyl-L-2-aminobutyrate (R10993, EC 6.3.2.2). Catalysed by glutamate---cysteine ligase: HGN31_03840.
gamma-L-Glutamyl-L-2-aminobutyrate <=> Ophthalmate. ATP + gamma-L-Glutamyl-L-2-aminobutyrate + Glycine <=> ADP + Orthophosphate + Ophthalmate (R10994, EC 6.3.2.3). Catalysed by glutathione synthase: gshB.
H. pylori KDO2-lipid IVA <=> Stearoyl-KDO2-lipid IVA. Octadecanoyl-[acyl-carrier protein] + H. pylori KDO2-lipid IVA <=> Stearoyl-KDO2-lipid IVA + Acyl-carrier protein (R12193, EC 2.3.1.-). Catalysed by Kdo2-lipid IVA lauroyltransferase/acyltransferase: HGN31_14725.
Acyl-[acyl-carrier protein] <=> Acyl phosphate. Acyl-[acyl-carrier protein] + Orthophosphate <=> Acyl phosphate + Acyl-carrier protein (R12240, EC 2.3.1.274). Catalysed by phosphate acyltransferase: plsX (HGN31_13825).
Acyl-[acyl-carrier protein] + Malonyl-[acyl-carrier protein] <=> 3-Oxoacyl-[acyl-carrier protein] + CO2 + Acyl-carrier protein (R02768, EC 2.3.1.179, 2.3.1.41). Catalysed by 3-oxoacyl-[acyl-carrier-protein] synthase I: fabB; 3-oxoacyl-[acyl-carrier-protein] synthase II: fabF.

[Other genes on the map]
ccoN (HGN31_02860): cytochrome-c oxidase, cbb3-type subunit I [K00404; EC 7.1.1.9]
ccoO (HGN31_02855): cytochrome-c oxidase, cbb3-type subunit II [K00405]
ccoP (HGN31_02845): cytochrome-c oxidase, cbb3-type subunit III [K00406]
HGN31_02850: CcoQ/FixQ family Cbb3-type cytochrome c oxidase assembly chaperone [K00407]
petA (HGN31_08710): ubiquinol-cytochrome c reductase iron-sulfur subunit [K00411; EC 7.1.1.8]
HGN31_08715: cytochrome b [K00412]
HGN31_08720: cytochrome c1 [K00413]
HGN31_04010: F0F1 ATP synthase subunit A [K02108]
HGN31_03995: F0F1 ATP synthase subunit B [K02109]
HGN31_04000: F0F1 ATP synthase subunit B' [K02109]
HGN31_04005: F0F1 ATP synthase subunit C [K02110]
HGN31_14600: F0F1 ATP synthase subunit alpha [K02111; EC 7.1.2.2, 7.2.2.1]
atpD (HGN31_14610): F0F1 ATP synthase subunit beta [K02112; EC 7.1.2.2, 7.2.2.1]
HGN31_14595: F0F1 ATP synthase subunit delta [K02113]
HGN31_14615: F0F1 ATP synthase subunit epsilon [K02114]
HGN31_14605: F0F1 ATP synthase subunit gamma [K02115]
HGN31_11960: cytochrome c oxidase assembly protein [K02258]
HGN31_02235: cytochrome c oxidase subunit 1 [K02274; EC 7.1.1.9]
coxB (HGN31_11945): cytochrome c oxidase subunit II [K02275; EC 7.1.1.9]
HGN31_11965: cytochrome c oxidase subunit 3 [K02276; EC 7.1.1.9]
HGN31_15900: ribose ABC transporter [K02431; EC 5.1.3.29]
HGN31_11565: penicillin-binding protein 2 [K03587; EC 3.4.16.4]
mtgA (HGN31_09615): monofunctional biosynthetic peptidoglycan transglycosylase [K03814; EC 2.4.99.28]
HGN31_03660: PBP1A family penicillin-binding protein [K05366; EC 2.4.99.28, 3.4.16.4]
pbpC (HGN31_08380): penicillin-binding protein 1C [K05367; EC 2.4.99.28]
mrdA (HGN31_02365): penicillin-binding protein 2 [K05515; EC 3.4.16.4]
HGN31_02155: D-alanyl-D-alanine carboxypeptidase [K07258; EC 3.4.16.4]
HGN31_02820: D-alanyl-D-alanine carboxypeptidase [K07258; EC 3.4.16.4]
HGN31_01290: peptidase S13 [K07259; EC 3.4.16.4, 3.4.21.-]
HGN31_00165: cytochrome c family protein [K08738]
ctaD (HGN31_13875): cytochrome c oxidase subunit I [K15408; EC 7.1.1.9]
HGN31_03355: alpha-hydroxy-acid oxidizing protein [K29125; EC 1.1.5.15]

Name of this pathway: Metabolic pathways - Paracoccus sanguinis
KEGG pathway psan01100

[Modules complete in this genome]
Valine/isoleucine biosynthesis, pyruvate => valine / 2-oxobutanoate => isoleucine (M00019)
Serine biosynthesis, glycerate-3P => serine (M00020)
Cysteine biosynthesis, serine => cysteine (M00021)
Shikimate pathway, phosphoenolpyruvate + erythrose-4P => chorismate (M00022)
Tryptophan biosynthesis, chorismate => tryptophan (M00023)
Ornithine biosynthesis, glutamate => ornithine (M00028)
Pyrimidine degradation, uracil => beta-alanine, thymine => 3-aminoisobutanoate (M00046)
Adenine ribonucleotide biosynthesis, IMP => ADP,ATP (M00049)
Guanine ribonucleotide biosynthesis, IMP => GDP,GTP (M00050)
Pyrimidine ribonucleotide biosynthesis, UMP => UDP/UTP,CDP/CTP (M00052)
Cytochrome c oxidase, cbb3-type (M00156)
Polyamine biosynthesis, arginine => ornithine => putrescine (M00134)
beta-Oxidation, acyl-CoA synthesis (M00086)
C1-unit interconversion, prokaryotes (M00140)
NADH:quinone oxidoreductase, prokaryotes (M00144)
Succinate dehydrogenase, prokaryotes (M00149)
Citrate cycle, first carbon oxidation, oxaloacetate => 2-oxoglutarate (M00010)
Citrate cycle, second carbon oxidation, 2-oxoglutarate => oxaloacetate (M00011)
Glycolysis, core module involving three-carbon compounds (M00002)
Gluconeogenesis, oxaloacetate => fructose-6P (M00003)
PRPP biosynthesis, ribose-5P => PRPP (M00005)
Glutathione biosynthesis, glutamate => glutathione (M00118)
Pentose phosphate pathway, non-oxidative phase, fructose-6P => ribose-5P (M00007)
Entner-Doudoroff pathway, glucose-6P => glyceraldehyde-3P + pyruvate (M00008)
Citrate cycle (TCA cycle, Krebs cycle) (M00009)
Proline biosynthesis, glutamate => proline (M00015)
Lysine biosynthesis, succinyl-DAP pathway, aspartate => lysine (M00016)
Coenzyme A biosynthesis, pantothenate => CoA (M00120)
Ethylmalonyl pathway (M00373)
Cobalamin biosynthesis, cobyrinate a,c-diamide => cobalamin (M00122)
Biotin biosynthesis, pimeloyl-ACP/CoA => biotin (M00123)
Propanoyl-CoA metabolism, propanoyl-CoA => succinyl-CoA (M00741)
Cytochrome bc1 complex respiratory unit (M00151)
Cytochrome c oxidase, prokaryotes (M00155)
Glycine cleavage system (M00621)
Assimilatory nitrate reduction, nitrate => ammonia (M00531)
Sulfur oxidation, SOX system, thiosulfate => sulfate (M00595)
Catechol ortho-cleavage, catechol => 3-oxoadipate (M00568)
Isoleucine biosynthesis, threonine => 2-oxobutanoate => isoleucine (M00570)
F-type ATPase, prokaryotes and chloroplasts (M00157)
Phosphate acetyltransferase-acetate kinase pathway, acetyl-CoA => acetate (M00579)
Leucine biosynthesis, 2-oxoisovalerate => 2-oxoisocaproate (M00432)
Fatty acid biosynthesis, initiation (M00082)
Fatty acid biosynthesis, elongation (M00083)
Pyruvate oxidation, pyruvate => acetyl-CoA (M00307)
beta-Oxidation (M00087)
Phosphatidylcholine (PC) biosynthesis, PE => PC (M00091)
CAM (Crassulacean acid metabolism), light (M00169)
Arginine biosynthesis, ornithine => arginine (M00844)
dTDP-L-Rha biosynthesis, Glc-1P => dTDP-L-Rha (M00793)
Lipoic acid biosynthesis, plants and bacteria, octanoyl-ACP => dihydrolipoyl-E2/H (M00881)
Molybdenum cofactor biosynthesis, GTP => molybdenum cofactor (M00880)
Proline degradation, proline => glutamate (M00970)
Guanine ribonucleotide degradation, GMP => Urate (M00959)
Cobalamin biosynthesis, aerobic, uroporphyrinogen III => precorrin 2 => cobyrinate a,c-diamide (M00925)
UDP-GlcNAc biosynthesis, prokaryotes, Fru-6P => UDP-GlcNAc (M00909)
Adenine ribonucleotide degradation, AMP => Urate (M00958)
Ectoine degradation, ectoine => aspartate (M00919)
UDP-MurNAc biosynthesis, Fru-6P => UDP-MurNAc (M00995)
UDP-GlcA/GalA biosynthesis, UDP-Glc => UDP-GlcA => UDP-GalA (M00999)
UDP-Galf biosynthesis, UDP-Glc => UDP-Galf (M01004)
GDP-Man biosynthesis, Fru-6P => GDP-Man (M01000)

[Related pathways]
Glycolysis / Gluconeogenesis; Citrate cycle (TCA cycle); Pentose phosphate pathway; Pentose and glucuronate interconversions; Fructose and mannose metabolism; Galactose metabolism; Ascorbate and aldarate metabolism; Fatty acid biosynthesis; Fatty acid degradation; Ubiquinone and other terpenoid-quinone biosynthesis; Oxidative phosphorylation; Arginine biosynthesis; Purine metabolism; Pyrimidine metabolism; Alanine, aspartate and glutamate metabolism; Glycine, serine and threonine metabolism; Monobactam biosynthesis; Cysteine and methionine metabolism; Valine, leucine and isoleucine degradation; Valine, leucine and isoleucine biosynthesis; Lysine biosynthesis; Lysine degradation; Arginine and proline metabolism; Carbapenem biosynthesis; Histidine metabolism; Tyrosine metabolism; Phenylalanine metabolism; Chlorocyclohexane and chlorobenzene degradation; Benzoate degradation; Fluorobenzoate degradation; Tryptophan metabolism; Phenylalanine, tyrosine and tryptophan biosynthesis; Novobiocin biosynthesis; beta-Alanine metabolism; Taurine and hypotaurine metabolism; Phosphonate and phosphinate metabolism; Selenocompound metabolism; D-Amino acid metabolism; Glutathione metabolism; Starch and sucrose metabolism; Amino sugar and nucleotide sugar metabolism; Streptomycin biosynthesis; Polyketide sugar unit biosynthesis; Acarbose and validamycin biosynthesis; Lipopolysaccharide biosynthesis; O-Antigen nucleotide sugar biosynthesis; Exopolysaccharide biosynthesis; Peptidoglycan biosynthesis; Teichoic acid biosynthesis; Glycerolipid metabolism; Inositol phosphate metabolism; Glycerophospholipid metabolism; Pyruvate metabolism; Xylene degradation; Toluene degradation; Polycyclic aromatic hydrocarbon degradation; Chloroalkane and chloroalkene degradation; Naphthalene degradation; Aminobenzoate degradation; Glyoxylate and dicarboxylate metabolism; Propanoate metabolism; Styrene degradation; Butanoate metabolism; C5-Branched dibasic acid metabolism; One carbon pool by folate; Methane metabolism; Carbon fixation by Calvin cycle; Other carbon fixation pathways; Thiamine metabolism; Riboflavin metabolism; Vitamin B6 metabolism; Nicotinate and nicotinamide metabolism; Pantothenate and CoA biosynthesis; Biotin metabolism; Lipoic acid metabolism; Folate biosynthesis; Atrazine degradation; Porphyrin metabolism; Terpenoid backbone biosynthesis; Pinene, camphor and geraniol degradation; Nitrogen metabolism; Sulfur metabolism; Caprolactam degradation; Biosynthesis of various plant secondary metabolites
